One subsystem of 1496.5909.PATRIC.KEGGprot.bhi (csbl/cdifficile_diet_interactions), a genome-scale metabolic model of an organism or community that the file does not name: 13 reactions and 40 genes.
The model file names no subsystems; reactions are grouped by the subsystem or pathway that their identifiers have in BiGG, VMH, KEGG or MetaCyc, so a group may be only a fragment of its pathway.
Identifiers like cdf:CD630_31100 are KEGG genes, often of other species, which seem to stand in for this genome's matching genes.

- D-Tagatose 6-phosphate + ATP <=> D-Tagatose 1,6-biphosphate + ADP + H+ in the cytosol. ATP:D-tagatose-6-phosphate 1-phosphotransferase (EC 2.7.1.11, 2.7.1.144, 2.7.1.56), encoded by cdf:CD630_31100 or cdc:CD196_3227 or cdf:CD630_33950 or pdc:CDIF630_03359.
- D-Tagatose 1,6-biphosphate <=> Glycerone-phosphate + Glyceraldehyde3-phosphate in the cytosol. D-Tagatose 1,6-Bisphosphate D-Glyceraldehyde-3-Phosphate-Lyase (Glycerone-Phosphate-Forming) (EC 4.1.2.40), encoded by lgo:JCM16774_0618 or cdc:CD196_3224 or cdc:CD196_2866.
- CTP + D-Tagatose 6-phosphate <=> CDP + H+ + D-Tagatose 1,6-biphosphate in the cytosol. CTP:D-Tagatose 6-phosphate 1-phosphotransferase (EC 2.7.1.11), encoded by cdf:CD630_33950 or pdc:CDIF630_03359.
- ITP + D-Tagatose 6-phosphate <=> H+ + IDP + D-Tagatose 1,6-biphosphate in the cytosol. ITP:D-Tagatose 6-phosphate 1-phosphotransferase (EC 2.7.1.11), encoded by cdf:CD630_33950 or pdc:CDIF630_03359.
- UTP + D-Tagatose 6-phosphate <=> UDP + H+ + D-Tagatose 1,6-biphosphate in the cytosol. UTP:D-Tagatose 6-phosphate 1-phosphotransferase (EC 2.7.1.11), encoded by cdf:CD630_33950 or pdc:CDIF630_03359.
- UDP-glucose + D-Galactose 1-phosphate <=> UDP-galactose + Glucose-1-phosphate in the cytosol. UDPglucose:alpha-D-galactose-1-phosphate uridylyltransferase (EC 2.7.7.12), encoded by cdc:CD196_1203.
- UDP-glucose <=> UDP-galactose in the cytosol. 4-epimerase (EC 5.1.3.2), encoded by cdc:CD196_2555.
- beta-Lactose + Protein N-pros-phosphohistidine <=> Lactose-6-phosphate + Protein histidine in the cytosol. Protein-N(pai)-phosphohistidine:sugar N(pai)-phosphotransferase (EC 2.7.1.69), encoded by san:gbs1330 or lfm:LF20184_07460 or sscu:CEP64_06360 or sri:SELR_04240 or roc:HF520_11835 or erm:EYR00_14535 or stb:SGPB_0908 or cia:BEN51_10670 or sll:SLITO_v1c06890 or str:Sterm_3458 or csb:CLSA_c41100 or str:Sterm_3457 or ssch:LH95_06740 or cbv:U729_2187 or lalw:BTM29_10595.
- Dulcose + Protein N-pros-phosphohistidine <=> Galactitol 1-phosphate + Protein histidine in the cytosol. Protein-N(pai)-phosphohistidine:sugar N(pai)-phosphotransferase (EC 2.7.1.69), encoded by cdc:CD196_2135 or cdf:CD630_23260 or cdc:CD196_2168 or cdf:CD630_00430 or cdc:CD196_0043 or cdf:CD630_00410 or cdc:CD196_2136 or cdf:CD630_22820 or cdc:CD196_0964 or toc:Toce_1446 or cdc:CD196_2170.
- N-Acetyl-beta-D-galactosamine + Protein N-pros-phosphohistidine <=> N-Acetyl-D-galactosamine 6-phosphate + Protein histidine in the cytosol. Protein-N(pai)-phosphohistidine:N-Acetyl-D-galactosamine N(pai)-phosphotransferase (EC 2.7.1.69), encoded by stea:C0679_02715 or arf:AR1Y2_0555.
- Sucrose + H2O <=> D-Fructose + ALPHA-D-GLUCOSE in the cytosol. Sucrose Alpha-Glucohydrolase (EC 3.2.1.10, 3.2.1.20, 3.2.1.26), encoded by bif:N288_07385 or bcoh:BC6307_05690 or cdc:CD196_0424.
- Stachyose + H2O <=> Manninotriose + D-Fructose in the cytosol. Stachyose Fructohydrolase (EC 3.2.1.26), encoded by bcoh:BC6307_05690.
- Melitose + H2O <=> Melibiose + D-Fructose in the cytosol. Raffinose Fructohydrolase (EC 3.2.1.26), encoded by bcoh:BC6307_05690.

Genes: cdf:CD630_31100, cdc:CD196_3227, cdf:CD630_33950, pdc:CDIF630_03359, cdc:CD196_1203, lgo:JCM16774_0618, cdc:CD196_3224, cdc:CD196_2866, san:gbs1330, lfm:LF20184_07460, sscu:CEP64_06360, sri:SELR_04240, roc:HF520_11835, erm:EYR00_14535, stb:SGPB_0908, cia:BEN51_10670, sll:SLITO_v1c06890, str:Sterm_3458, csb:CLSA_c41100, str:Sterm_3457, ssch:LH95_06740, cbv:U729_2187, lalw:BTM29_10595, cdc:CD196_2135, cdf:CD630_23260, cdc:CD196_2168, cdf:CD630_00430, cdc:CD196_0043, cdf:CD630_00410, cdc:CD196_2136, cdf:CD630_22820, cdc:CD196_0964, toc:Toce_1446, cdc:CD196_2170, bif:N288_07385, bcoh:BC6307_05690, cdc:CD196_0424, cdc:CD196_2555, stea:C0679_02715, arf:AR1Y2_0555

Subsystem: Galactose metabolism